Transport, Inner Membrane in an organism or community that the file does not name (part 1 of 2)
Subsystem of SRR9274774.asm1 (Gibbons-Lab/2021_microbiome_course_data), a genome-scale metabolic model of an organism or community that the file does not name. It holds 196 reactions and 98 genes.
The model file names no subsystems; reactions are grouped by the subsystem or pathway that their identifiers have in BiGG, VMH, KEGG or MetaCyc, so a group may be only a fragment of its pathway.

1. 1,2 diacylglycerol transport via flipping (periplasm to cytoplasm, n-C14:0)
   1,2-Diacyl-sn-glycerol (ditetradecanoyl, n-C14:0) [periplasm] → 1,2-Diacyl-sn-glycerol (ditetradecanoyl, n-C14:0) [cytosol]

2. 1,2 diacylglycerol transport via flipping (periplasm to cytoplasm, n-C14:1)
   1,2-Diacyl-sn-glycerol (ditetradec-7-enoyl, n-C14:1) [periplasm] → 1,2-Diacyl-sn-glycerol (ditetradec-7-enoyl, n-C14:1) [cytosol]

3. 1,2 diacylglycerol transport via flipping (periplasm to cytoplasm, n-C16:0)
   1,2-Diacyl-sn-glycerol (dihexadecanoyl, n-C16:0) [periplasm] → 1,2-Diacyl-sn-glycerol (dihexadecanoyl, n-C16:0) [cytosol]

4. 1,2 diacylglycerol transport via flipping (periplasm to cytoplasm, n-C16:1)
   1,2-Diacyl-sn-glycerol (dihexadec-9-enoyl, n-C16:1) [periplasm] → 1,2-Diacyl-sn-glycerol (dihexadec-9-enoyl, n-C16:1) [cytosol]

5. 1,2 diacylglycerol transport via flipping (periplasm to cytoplasm, n-C18:0)
   1,2-Diacyl-sn-glycerol (dioctadecanoyl, n-C18:0) [periplasm] → 1,2-Diacyl-sn-glycerol (dioctadecanoyl, n-C18:0) [cytosol]

6. 1,2 diacylglycerol transport via flipping (periplasm to cytoplasm, n-C18:1)
   1,2-Diacyl-sn-glycerol (dioctadec-11-enoyl, n-C18:1) [periplasm] → 1,2-Diacyl-sn-glycerol (dioctadec-11-enoyl, n-C18:1) [cytosol]

7. (R)-Propane-1,2-diol facilitated transport (periplasm)
   (R)-Propane-1,2-diol [periplasm] ⇌ (R)-Propane-1,2-diol [cytosol]
   Genes: k141_39_131

8. 2 5 diketo D gluconate transport via proton symport  reversible  periplasm
   2,5-diketo-D-gluconate [periplasm] + H+ [periplasm] → 2,5-diketo-D-gluconate [cytosol] + H+ [cytosol]

9. 2-Acyl-sn-glycero-3-phosphoethanolamine (n-C12:0) transporter via facilitated diffusion (periplasm)
   2-Acyl-sn-glycero-3-phosphoethanolamine (n-C12:0) [periplasm] → 2-Acyl-sn-glycero-3-phosphoethanolamine (n-C12:0) [cytosol]

10. 2-Acyl-sn-glycero-3-phosphoethanolamine (n-C14:0) transporter via facilitated diffusion (periplasm)
   2-Acyl-sn-glycero-3-phosphoethanolamine (n-C14:0) [periplasm] → 2-Acyl-sn-glycero-3-phosphoethanolamine (n-C14:0) [cytosol]

11. 2-Acyl-sn-glycero-3-phosphoethanolamine (n-C14:1) transporter via facilitated diffusion (periplasm)
   2-Acyl-sn-glycero-3-phosphoethanolamine (n-C14:1) [periplasm] → 2-Acyl-sn-glycero-3-phosphoethanolamine (n-C14:1) [cytosol]

12. 2-Acyl-sn-glycero-3-phosphoethanolamine (n-C16:0) transporter via facilitated diffusion (periplasm)
   2-Acyl-sn-glycero-3-phosphoethanolamine (n-C16:0) [periplasm] → 2-Acyl-sn-glycero-3-phosphoethanolamine (n-C16:0) [cytosol]

13. 2-Acyl-sn-glycero-3-phosphoethanolamine (n-C16:1) transporter via facilitated diffusion (periplasm)
   2-Acyl-sn-glycero-3-phosphoethanolamine (n-C16:1) [periplasm] → 2-Acyl-sn-glycero-3-phosphoethanolamine (n-C16:1) [cytosol]

14. 2-Acyl-sn-glycero-3-phosphoethanolamine (n-C18:0) transporter via facilitated diffusion (periplasm)
   2-Acyl-sn-glycero-3-phosphoethanolamine (n-C18:0) [periplasm] → 2-Acyl-sn-glycero-3-phosphoethanolamine (n-C18:0) [cytosol]

15. 2-Acyl-sn-glycero-3-phosphoethanolamine (n-C18:1) transporter via facilitated diffusion (periplasm)
   2-Acyl-sn-glycero-3-phosphoethanolamine (n-C18:1) [periplasm] → 2-Acyl-sn-glycero-3-phosphoethanolamine (n-C18:1) [cytosol]

16. 2-Acyl-sn-glycero-3-phosphoglycerol (n-C12:0) transporter via facilitated diffusion (periplasm)
   2-Acyl-sn-glycero-3-phosphoglycerol (n-C12:0) [periplasm] → 2-Acyl-sn-glycero-3-phosphoglycerol (n-C12:0) [cytosol]

17. 2-Acyl-sn-glycero-3-phosphoglycerol (n-C14:0) transporter via facilitated diffusion (periplasm)
   2-Acyl-sn-glycero-3-phosphoglycerol (n-C14:0) [periplasm] → 2-Acyl-sn-glycero-3-phosphoglycerol (n-C14:0) [cytosol]

18. 2-Acyl-sn-glycero-3-phosphoglycerol (n-C14:1) transporter via facilitated diffusion (periplasm)
   2-Acyl-sn-glycero-3-phosphoglycerol (n-C14:1) [periplasm] → 2-Acyl-sn-glycero-3-phosphoglycerol (n-C14:1) [cytosol]

19. 2-Acyl-sn-glycero-3-phosphoglycerol (n-C16:0) transporter via facilitated diffusion (periplasm)
   2-Acyl-sn-glycero-3-phosphoglycerol (n-C16:0) [periplasm] → 2-Acyl-sn-glycero-3-phosphoglycerol (n-C16:0) [cytosol]

20. 2-Acyl-sn-glycero-3-phosphoglycerol (n-C16:1) transporter via facilitated diffusion (periplasm)
   2-Acyl-sn-glycero-3-phosphoglycerol (n-C16:1) [periplasm] → 2-Acyl-sn-glycero-3-phosphoglycerol (n-C16:1) [cytosol]

21. 2-Acyl-sn-glycero-3-phosphoglycerol (n-C18:0) transporter via facilitated diffusion (periplasm)
   2-Acyl-sn-glycero-3-phosphoglycerol (n-C18:0) [periplasm] → 2-Acyl-sn-glycero-3-phosphoglycerol (n-C18:0) [cytosol]

22. 2-Acyl-sn-glycero-3-phosphoglycerol (n-C18:1) transporter via facilitated diffusion (periplasm)
   2-Acyl-sn-glycero-3-phosphoglycerol (n-C18:1) [periplasm] → 2-Acyl-sn-glycero-3-phosphoglycerol (n-C18:1) [cytosol]

23. 5-Dehydro-D-gluconate transport via proton symport, reversible (periplasm)
   5-Dehydro-D-gluconate [periplasm] + H+ [periplasm] → 5-Dehydro-D-gluconate [cytosol] + H+ [cytosol]
   Genes: k141_11_90

24. 4-aminobutyrate transport in via proton symport (periplasm)
   4-Aminobutanoate [periplasm] + H+ [periplasm] → 4-Aminobutanoate [cytosol] + H+ [cytosol]
   Genes: k141_35_45

25. N-Acetyl-D-glucosamine transport via PEP:Pyr PTS  (periplasm)
   N-Acetyl-D-glucosamine [periplasm] + Phosphoenolpyruvate [cytosol] → N-Acetyl-D-glucosamine 6-phosphate [cytosol] + Pyruvate [cytosol]
   Genes: k141_11_58 or k141_35_114 or (k141_11_58 and k141_35_114)

26. Adenine transport via proton symport (reversible) (periplasm)
   Adenine [periplasm] + H+ [periplasm] → Adenine [cytosol] + H+ [cytosol]
   Genes: k141_35_31 or k141_41_91

27. Adenosine transport in via proton symport (periplasm)
   Adenosine [periplasm] + H+ [periplasm] → Adenosine [cytosol] + H+ [cytosol]

28. D-alanyl-D-alanine (DalaDala) transport via ABC system (periplasm)
   D-Alanyl-D-alanine [periplasm] + ATP [cytosol] + H2O [cytosol] → ADP [cytosol] + D-Alanyl-D-alanine [cytosol] + H+ [cytosol] + Phosphate [cytosol]
   Genes: (k141_24_128 and k141_35_227) or (k141_24_128 and k141_24_96 and k141_35_227) or (k141_24_130 and k141_24_96 and k141_35_229) or (k141_24_128 and k141_24_96 and k141_35_227 and k141_35_228) or (k141_24_130 and k141_24_96 and k141_35_225 and k141_35_229) or (k141_24_130 and k141_24_131 and k141_24_96 and k141_24_98 and k141_35_225) or (k141_24_131 and k141_24_96 and k141_24_98 and k141_35_225 and k141_35_227)

29. L-asparagine reversible transport via proton symport (periplasm)
   L-Asparagine [periplasm] + H+ [periplasm] → L-Asparagine [cytosol] + H+ [cytosol]
   Genes: k141_24_209

30. L-aspartate transport via ABC system (periplasm), EC 3.6.3.21
   L-Aspartate [periplasm] + ATP [cytosol] + H2O [cytosol] → ADP [cytosol] + L-Aspartate [cytosol] + H+ [cytosol] + Phosphate [cytosol]
   Genes: (k141_35_246 and k141_35_324) or (k141_35_324 and k141_35_326) or (k141_35_247 and k141_35_324 and k141_35_326)

31. L-aspartate uptake via facillitated diffusion
   L-Aspartate [periplasm] ⇌ L-Aspartate [cytosol]

32. Beta-alanine transport in via proton symport (periplasm)
   Beta-Alanine [periplasm] + H+ [periplasm] → Beta-Alanine [cytosol] + H+ [cytosol]
   Genes: k141_45_28

33. Benzyl alcohol transport in via proton symport (periplasm)
   Benzyl alcohol [periplasm] + H+ [periplasm] → Benzyl alcohol [cytosol] + H+ [cytosol]

34. Calcium transport via ABC system (periplasm), EC 3.6.3.8
   ATP [cytosol] + Calcium [periplasm] + H2O [cytosol] → ADP [cytosol] + Calcium [cytosol] + H+ [cytosol] + Phosphate [cytosol]
   Genes: k141_24_137 or k141_49_36

35. Cellobiose transport via PEPPyr PTS
   Cellobiose [extracellular space] + Phosphoenolpyruvate [cytosol] → 6-Phospho-beta-D-glucosyl-(1,4)-D-glucose [cytosol] + Pyruvate [cytosol]
   Genes: k141_11_58

36. L-Cysteinylglycine (Cys-Gly) transport via ABC system (periplasm)
   ATP [cytosol] + Cys Gly [periplasm] + H2O [cytosol] → ADP [cytosol] + Cys Gly [cytosol] + H+ [cytosol] + Phosphate [cytosol]
   Genes: (k141_24_130 and k141_24_96 and k141_35_229) or (k141_24_130 and k141_24_96 and k141_35_225 and k141_35_229) or (k141_24_130 and k141_24_131 and k141_24_96 and k141_24_98 and k141_35_225) or (k141_24_131 and k141_24_96 and k141_24_98 and k141_35_225 and k141_35_227)

37. Choline transport via ABC system (periplasm)
   ATP [cytosol] + Choline [periplasm] + H2O [cytosol] → ADP [cytosol] + Choline [cytosol] + H+ [cytosol] + Phosphate [cytosol]
   Genes: k141_35_210 or k141_41_157

38. CO2 transporter via diffusion (periplasm)
   CO2 [periplasm] ⇌ CO2 [cytosol]
   Genes: none (spontaneous)

39. Copper transport via ABC system (periplasm), EC 3.6.3.4
   ATP [cytosol] + Copper [periplasm] + H2O [cytosol] → ADP [cytosol] + Copper [cytosol] + H+ [cytosol] + Phosphate [cytosol]
   Genes: k141_41_17 or k141_52_12

40. Cytidine transport in via proton symport (periplasm)
   Cytidine [periplasm] + H+ [periplasm] → Cytidine [cytosol] + H+ [cytosol]

41. D-alanine transport via ABC peptide transporter
   D-Alanine [periplasm] + ATP [cytosol] + H2O [cytosol] → ADP [cytosol] + D-Alanine [cytosol] + H+ [cytosol] + Phosphate [cytosol]
   Genes: k141_35_187 and k141_35_188 and k141_35_189 and k141_35_190

42. D-alanine transport in via proton symport (periplasm)
   D-Alanine [periplasm] + H+ [periplasm] → D-Alanine [cytosol] + H+ [cytosol]
   Genes: k141_45_28

43. D-serine transport in via proton symport (periplasm)
   H+ [periplasm] + D-Serine [periplasm] → H+ [cytosol] + D-Serine [cytosol]
   Genes: k141_45_28

44. Ethanolamine transport in via proton symport
   Ethanolamine [periplasm] + H+ [periplasm] → Ethanolamine [cytosol] + H+ [cytosol]
   Genes: k141_35_236

45. Formaldehyde transport via diffusion (periplasm)
   Formaldehyde [periplasm] ⇌ Formaldehyde [cytosol]
   Genes: none (spontaneous)

46. Iron (II) transport via ABC system (GTP) (periplasm)
   Fe2+ [periplasm] + GTP [cytosol] + H2O [cytosol] → Fe2+ [cytosol] + GDP [cytosol] + H+ [cytosol] + Phosphate [cytosol]
   Genes: k141_35_383

47. Iron (III) transport via ABC system (GTP) (periplasm)
   Iron (Fe3+) [periplasm] + GTP [cytosol] + H2O [cytosol] → Iron (Fe3+) [cytosol] + GDP [cytosol] + H+ [cytosol] + Phosphate [cytosol]
   Genes: k141_35_383

48. Enterochelin transport2 via ABC system periplasm
   ATP [cytosol] + Enterochelin [cytosol] + H2O [cytosol] → ADP [cytosol] + Enterochelin [periplasm] + H+ [cytosol] + Phosphate [cytosol]
   Genes: k141_50_14

49. Fructose transport via PEP:Pyr PTS (f6p generating) (periplasm)
   D-Fructose [periplasm] + Phosphoenolpyruvate [cytosol] → D-Fructose 6-phosphate [cytosol] + Pyruvate [cytosol]
   Genes: k141_11_58

50. D-fructose transport via PEP:Pyr PTS (periplasm)
   D-Fructose [periplasm] + Phosphoenolpyruvate [cytosol] → D-Fructose 1-phosphate [cytosol] + Pyruvate [cytosol]
   Genes: k141_11_58

51. Sn-glycerol-3-phosphoethanolamine transport via ABC system (periplasm)
   ATP [cytosol] + Sn-Glycero-3-phosphoethanolamine [periplasm] + H2O [cytosol] → ADP [cytosol] + Sn-Glycero-3-phosphoethanolamine [cytosol] + H+ [cytosol] + Phosphate [cytosol]
   Genes: (k141_49_27 and k141_49_3) or (k141_49_27 and k141_49_4)

52. Sn-glycerol-3-phosphoglycerol transport via ABC system (periplasm)
   ATP [cytosol] + Glycerophosphoglycerol [periplasm] + H2O [cytosol] → ADP [cytosol] + Glycerophosphoglycerol [cytosol] + H+ [cytosol] + Phosphate [cytosol]
   Genes: (k141_49_27 and k141_49_3) or (k141_49_27 and k141_49_4)

53. D-galactose transport via ABC system (periplasm), EC 3.6.3.17
   ATP [cytosol] + D-Galactose [periplasm] + H2O [cytosol] → ADP [cytosol] + D-Galactose [cytosol] + H+ [cytosol] + Phosphate [cytosol]
   Genes: k141_35_335 or (k141_35_334 and k141_35_336 and k141_35_337) or (k141_35_334 and k141_35_335 and k141_35_336 and k141_35_337)

54. D-galactose transport in via proton symport (periplasm)
   D-Galactose [periplasm] + H+ [periplasm] → D-Galactose [cytosol] + H+ [cytosol]
   Genes: k141_50_16

55. D-gluconate transport via proton symport, reversible (periplasm)
   D-Gluconate [periplasm] + H+ [periplasm] → D-Gluconate [cytosol] + H+ [cytosol]
   Genes: k141_11_90

56. D-glucose transport via ABC system (periplasm), EC 3.6.3.17
   ATP [cytosol] + D-Glucose [periplasm] + H2O [cytosol] → ADP [cytosol] + D-Glucose [cytosol] + H+ [cytosol] + Phosphate [cytosol]
   Genes: k141_35_335 or (k141_35_165 and k141_49_27 and k141_49_4)

57. D-glucose transport via PEP:Pyr PTS (periplasm)
   D-Glucose [periplasm] + Phosphoenolpyruvate [cytosol] → D-Glucose 6-phosphate [cytosol] + Pyruvate [cytosol]
   Genes: k141_11_58

58. D-glucose transport in via proton symport (periplasm)
   D-Glucose [periplasm] + H+ [periplasm] → D-Glucose [cytosol] + H+ [cytosol]
   Genes: k141_24_8 or k141_50_16

59. L-glutamine transport via ABC system (periplasm), EC 3.6.3.21
   ATP [cytosol] + L-Glutamine [periplasm] + H2O [cytosol] → ADP [cytosol] + L-Glutamine [cytosol] + H+ [cytosol] + Phosphate [cytosol]
   Genes: (k141_35_218 and k141_35_322) or (k141_35_322 and k141_35_324)

60. Glutarate reversible transport via symport  periplasm
   Glutarate [periplasm] + H+ [periplasm] → Glutarate [cytosol] + H+ [cytosol]

61. L-glutamate transport via ABC system (periplasm), EC 3.6.3.21
   ATP [cytosol] + L-Glutamate [periplasm] + H2O [cytosol] → ADP [cytosol] + L-Glutamate [cytosol] + H+ [cytosol] + Phosphate [cytosol]
   Genes: (k141_35_246 and k141_35_324) or (k141_35_324 and k141_35_326) or (k141_35_247 and k141_35_324 and k141_35_326)

62. Sn-Glycerol 3-phosphate transport via ABC system (periplasm), EC 3.6.3.20
   ATP [cytosol] + Glycerol 3-phosphate [periplasm] + H2O [cytosol] → ADP [cytosol] + Glycerol 3-phosphate [cytosol] + H+ [cytosol] + Phosphate [cytosol]
   Genes: (k141_49_27 and k141_49_3) or (k141_49_27 and k141_49_4)

63. Glycerol transport via channel (periplasm)
   Glycerol [cytosol] ⇌ Glycerol [periplasm]
   Genes: k141_39_131 (can also be spontaneous)

64. Guanine transport in via proton symport (periplasm)
   Guanine [periplasm] + H+ [periplasm] → Guanine [cytosol] + H+ [cytosol]
   Genes: k141_35_31 or k141_41_91

65. Guanine transport via diffusion (periplasm)
   Guanine [periplasm] ⇌ Guanine [cytosol]
   Genes: k141_35_31

66. H2O transport via diffusion (periplasm)
   H2O [periplasm] ⇌ H2O [cytosol]
   Genes: k141_41_217 (can also be spontaneous)

67. Hydrogen transport diffusion (periplasm)
   Hydrogen [periplasm] ⇌ Hydrogen [cytosol]
   Genes: none (spontaneous)

68. Mercury  Hg2  transport via diffusion  periplasm to cytoplasm
   Mercury charged 2 [periplasm] → Mercury charged 2 [cytosol]

69. L-histidine transport via ABC system (periplasm), EC 3.6.3.21
   ATP [cytosol] + H2O [cytosol] + L-Histidine [periplasm] → ADP [cytosol] + H+ [cytosol] + L-Histidine [cytosol] + Phosphate [cytosol]
   Genes: (k141_35_216 and k141_35_218) or (k141_35_216 and k141_41_96) or (k141_35_327 and k141_41_96) or (k141_35_216 and k141_35_218 and k141_35_327) or (k141_35_216 and k141_35_327 and k141_41_96) or (k141_35_247 and k141_35_324 and k141_35_326) or (k141_35_186 and k141_45_47 and k141_45_48 and k141_45_49 and k141_45_50)

70. L-histidine reversible transport via proton symport (periplasm)
   H+ [periplasm] + L-Histidine [periplasm] → H+ [cytosol] + L-Histidine [cytosol]
   Genes: k141_45_35

71. Hypoxanthine transport in via proton symport (periplasm)
   H+ [periplasm] + Hypoxanthine [periplasm] → H+ [cytosol] + Hypoxanthine [cytosol]
   Genes: k141_35_31

72. Hypoxanthine transport (periplasm)
   Hypoxanthine [periplasm] ⇌ Hypoxanthine [cytosol]
   Genes: k141_35_31

73. L-isoleucine transport via ABC system (periplasm)
   ATP [cytosol] + H2O [cytosol] + L-Isoleucine [periplasm] → ADP [cytosol] + H+ [cytosol] + L-Isoleucine [cytosol] + Phosphate [cytosol]
   Genes: (k141_35_247 and k141_35_324 and k141_35_326) or (k141_35_187 and k141_35_188 and k141_35_189 and k141_35_190)

74. L-leucine transport via ABC system (periplasm)
   ATP [cytosol] + H2O [cytosol] + L-Leucine [periplasm] → ADP [cytosol] + H+ [cytosol] + L-Leucine [cytosol] + Phosphate [cytosol]
   Genes: (k141_35_247 and k141_35_324 and k141_35_326) or (k141_35_187 and k141_35_188 and k141_35_189 and k141_35_190) or (k141_35_186 and k141_45_47 and k141_45_48 and k141_45_49 and k141_45_50)

75. Maltohexaose transport via ABC system (periplasm)
   ATP [cytosol] + H2O [cytosol] + Maltohexaose [periplasm] → ADP [cytosol] + H+ [cytosol] + Maltohexaose [cytosol] + Phosphate [cytosol]
   Genes: (k141_49_27 and k141_49_3) or (k141_16_9 and k141_49_27 and k141_49_3)

76. Maltose transport via ABC system (periplasm), EC 3.6.3.19
   ATP [cytosol] + H2O [cytosol] + Maltose [periplasm] → ADP [cytosol] + H+ [cytosol] + Maltose [cytosol] + Phosphate [cytosol]
   Genes: (k141_49_27 and k141_49_3) or (k141_16_9 and k141_49_27 and k141_49_3)

77. Maltose transport via PEP:Pyr PTS (periplasm)
   Maltose [periplasm] + Phosphoenolpyruvate [cytosol] → Maltose 6'-phosphate [cytosol] + Pyruvate [cytosol]
   Genes: k141_11_58

78. Methanol reversible transport via diffusion (periplasm)
   Methanol [periplasm] ⇌ Methanol [cytosol]
   Genes: none (spontaneous)

79. D-methionine transport via ABC system (periplasm)
   ATP [cytosol] + H2O [cytosol] + D-Methionine [periplasm] → ADP [cytosol] + H+ [cytosol] + D-Methionine [cytosol] + Phosphate [cytosol]
   Genes: (k141_24_195 and k141_24_196) or (k141_24_195 and k141_24_196 and k141_24_197)

80. L-methionine transport via ABC system (periplasm)
   ATP [cytosol] + H2O [cytosol] + L-Methionine [periplasm] → ADP [cytosol] + H+ [cytosol] + L-Methionine [cytosol] + Phosphate [cytosol]
   Genes: (k141_24_195 and k141_24_196) or (k141_24_195 and k141_24_196 and k141_24_197) or (k141_35_247 and k141_35_324 and k141_35_326)

81. Magnesium transport in via proton symport (periplasm)
   H+ [periplasm] + Magnesium [periplasm] → H+ [cytosol] + Magnesium [cytosol]
   Genes: k141_48_19

82. S-methylmethionine permease (periplasm)
   H+ [periplasm] + S-Methyl-L-methionine [periplasm] → H+ [cytosol] + S-Methyl-L-methionine [cytosol]
   Genes: k141_39_26

83. Phosphatidate transport via ABC system (n-C12:0, periplasm)
   ATP [cytosol] + H2O [cytosol] + 1,2-didodecanoyl-sn-glycerol 3-phosphate [cytosol] → ADP [cytosol] + H+ [cytosol] + 1,2-didodecanoyl-sn-glycerol 3-phosphate [periplasm] + Phosphate [cytosol]
   Genes: k141_50_13

84. Phosphatidate transport via ABC system (n-C14:0, periplasm)
   ATP [cytosol] + H2O [cytosol] + 1,2-ditetradecanoyl-sn-glycerol 3-phosphate [cytosol] → ADP [cytosol] + H+ [cytosol] + 1,2-ditetradecanoyl-sn-glycerol 3-phosphate [periplasm] + Phosphate [cytosol]
   Genes: k141_50_13

85. Phosphatidate transport via ABC system (n-C14:1, periplasm)
   ATP [cytosol] + H2O [cytosol] + 1,2-ditetradec-7-enoyl-sn-glycerol 3-phosphate [cytosol] → ADP [cytosol] + H+ [cytosol] + 1,2-ditetradec-7-enoyl-sn-glycerol 3-phosphate [periplasm] + Phosphate [cytosol]
   Genes: k141_50_13

86. Phosphatidate transport via ABC system (n-C16:0, periplasm)
   ATP [cytosol] + H2O [cytosol] + 1,2-dihexadecanoyl-sn-glycerol 3-phosphate [cytosol] → ADP [cytosol] + H+ [cytosol] + 1,2-dihexadecanoyl-sn-glycerol 3-phosphate [periplasm] + Phosphate [cytosol]
   Genes: k141_50_13

87. Phosphatidate transport via ABC system (n-C16:1, periplasm)
   ATP [cytosol] + H2O [cytosol] + 1,2-dihexadec-9-enoyl-sn-glycerol 3-phosphate [cytosol] → ADP [cytosol] + H+ [cytosol] + 1,2-dihexadec-9-enoyl-sn-glycerol 3-phosphate [periplasm] + Phosphate [cytosol]
   Genes: k141_50_13

88. Phosphatidate transport via ABC system (n-C18:0, periplasm)
   ATP [cytosol] + H2O [cytosol] + 1,2-dioctadecanoyl-sn-glycerol 3-phosphate [cytosol] → ADP [cytosol] + H+ [cytosol] + 1,2-dioctadecanoyl-sn-glycerol 3-phosphate [periplasm] + Phosphate [cytosol]
   Genes: k141_50_13

89. Phosphatidate transport via ABC system (n-C18:1, periplasm)
   ATP [cytosol] + H2O [cytosol] + 1,2-dioctadec-11-enoyl-sn-glycerol 3-phosphate [cytosol] → ADP [cytosol] + H+ [cytosol] + 1,2-dioctadec-11-enoyl-sn-glycerol 3-phosphate [periplasm] + Phosphate [cytosol]
   Genes: k141_50_13

90. Phosphatidylethanolamine transport via ABC system (n-C12:0, periplasm)
   ATP [cytosol] + H2O [cytosol] + Phosphatidylethanolamine (didodecanoyl, n-C12:0) [cytosol] → ADP [cytosol] + H+ [cytosol] + Phosphatidylethanolamine (didodecanoyl, n-C12:0) [periplasm] + Phosphate [cytosol]
   Genes: k141_50_13

91. Phosphatidylethanolamine transport via ABC system (n-C14:0, periplasm)
   ATP [cytosol] + H2O [cytosol] + Phosphatidylethanolamine (ditetradecanoyl, n-C14:0) [cytosol] → ADP [cytosol] + H+ [cytosol] + Phosphatidylethanolamine (ditetradecanoyl, n-C14:0) [periplasm] + Phosphate [cytosol]
   Genes: k141_50_13

92. Phosphatidylethanolamine transport via ABC system (n-C14:1, periplasm)
   ATP [cytosol] + H2O [cytosol] + Phosphatidylethanolamine (ditetradec-7-enoyl, n-C14:1) [cytosol] → ADP [cytosol] + H+ [cytosol] + Phosphatidylethanolamine (ditetradec-7-enoyl, n-C14:1) [periplasm] + Phosphate [cytosol]
   Genes: k141_50_13

93. Phosphatidylethanolamine transport via ABC system (n-C16:0, periplasm)
   ATP [cytosol] + H2O [cytosol] + Phosphatidylethanolamine (dihexadecanoyl, n-C16:0) [cytosol] → ADP [cytosol] + H+ [cytosol] + Phosphatidylethanolamine (dihexadecanoyl, n-C16:0) [periplasm] + Phosphate [cytosol]
   Genes: k141_50_13

94. Phosphatidylethanolamine transport via ABC system (n-C16:1, periplasm)
   ATP [cytosol] + H2O [cytosol] + Phosphatidylethanolamine (dihexadec-9enoyl, n-C16:1) [cytosol] → ADP [cytosol] + H+ [cytosol] + Phosphatidylethanolamine (dihexadec-9enoyl, n-C16:1) [periplasm] + Phosphate [cytosol]
   Genes: k141_50_13

95. Phosphatidylethanolamine transport via ABC system (n-C18:0, periplasm)
   ATP [cytosol] + H2O [cytosol] + Phosphatidylethanolamine (dioctadecanoyl, n-C18:0) [cytosol] → ADP [cytosol] + H+ [cytosol] + Phosphatidylethanolamine (dioctadecanoyl, n-C18:0) [periplasm] + Phosphate [cytosol]
   Genes: k141_50_13